A KEGG organism pathway
Organism: Bacillus velezensis SQR9 (Prokaryotes > Bacteria > Bacilli > Bacillus)
Derived from the reference map by orthology, which does not show that the pathway is active here.

[Genes]
* fliE (V529_15600): flagellar hook-basal body protein FliE [K02408]
* fliF (V529_15610): flagellar MS-ring protein [K02409]
* fliG (V529_15620): flagellar motor switch protein G [K02410]
* fliH (V529_15630): flagellar assembly protein H [K02411]
* fliI (V529_15640): flagellum-specific ATP synthase [K02412; EC 7.4.2.8]
* fliJ (V529_15650): flagellar biosynthesis chaperone [K02413]
* fliK (V529_15670): FliK [K02414]
* fliL (V529_15710): flagellar basal body-associated protein FliL [K02415]
* fliM (V529_15720): flagellar motor switch protein FliM [K02416]
* fliY (V529_15730): flagellar motor switch protein [K02417]
* fliZ (V529_15750): flagella biosynthesis protein FliZ [K02418]
* fliP (V529_15760): flagellar biosynthesis protein FliP [K02419]
* fliQ (V529_15770): flagellar biosynthesis protein FliQ [K02420]
* fliR (V529_15780): flagellar biosynthesis protein FliR [K02421]
* flhA (V529_15800): flagellar biosynthesis protein FlhA [K02400]
* flhB (V529_15790): flagellar biosynthesis protein FlhB [K02401]
* flgB (V529_15580): flagellar basal body rod protein FlgB [K02387]
* flgC (V529_15590): flagellar basal body rod protein FlgC [K02388]
* flgD (V529_15680): flagellar basal body rod modification protein [K02389]
* flgG (V529_15690): flagellar basal body rod protein FlgG [K02390]
* flhO (V529_36260): FlhO [K02391]
* flhP (V529_36250): FlhP [K02392]
* flgK (V529_35240): flagellar hook-associated protein FlgK [K02396]
* flgL (V529_35230): flagellar hook-associated protein FlgL [K02397]
* hag (V529_35190): Hag [K02406]
* fliD (V529_35180): flagellar capping protein [K02407]
* fliS (V529_35170): flagellar protein FliS [K02422]
* fliT (V529_35160): FliT [K02423]
* ytxD (V529_29690): flagellar motor protein MotP [K02556]
* motA (V529_12990): flagellar motor protein MotA [K02556]
* ytxE (V529_29680): flagellar motor protein MotS [K02557]
* motB (V529_12980): flagellar motor protein MotB [K02557]
* flgM (V529_35260): Negative regulator of flagellin synthesis Anti-sigma-D factor [K02398]
* yckK (V529_03370): Membrane-bound lytic murein transglycosylase F [K02424]
* rpoD (V529_26240): RNA polymerase sigma factor RpoD [K03086]
* sigL (V529_34140): SigL [K03092]
* sigD (V529_15880): RNA polymerase sigma factor SigD [K02405]

This pathway is Flagellar assembly - Bacillus velezensis SQR9.
KEGG pathway bamy02040
Class: Cellular Processes > Cell motility

[Related pathways]
* Bacterial chemotaxis; Bacterial secretion system
